GCA_040096145.1 (dienerlab/2026_strain_course): NAD salvage pathway IV (from nicotinamide riboside)
Organism: an organism or community that the file does not name
4 reactions and 2 genes.

- ATP + N-Ribosylnicotinamide → H+ + ADP + Nicotinamide ribonucleotide in the cytosol. ATP:N-ribosylnicotinamide 5'-phosphotransferase (EC 2.7.1.22), encoded by JBBMFH010000011_1_5.
- ATP + Nicotinamide ribonucleotide ⇌ PPi + NAD in the cytosol. ATP:nicotinamide-nucleotide adenylyltransferase (EC 2.7.7.1), encoded by JBBMFH010000005_1_68 or JBBMFH010000011_1_5.
- ATP + Nicotinate D-ribonucleoside → H+ + ADP + Nicotinate ribonucleotide in the cytosol. ATP:beta-D-ribosylnicotinate 5-phosphotransferase (EC 2.7.1.22), encoded by JBBMFH010000011_1_5.
- ATP + Nicotinate ribonucleotide ⇌ PPi + Deamido-NAD in the cytosol. ATP:nicotinamide-nucleotide adenylyltransferase (EC 2.7.7.1), encoded by JBBMFH010000005_1_68 or JBBMFH010000011_1_5.